glucosylglycerol biosynthesis in an organism or community that the file does not name
Subsystem of SRR22360819_bin.4 (ParkinsonLab/Chicken_microbiome), a genome-scale metabolic model of an organism or community that the file does not name. It holds 7 reactions and 2 genes.

reaction | equation | compartment | EC | gene rule | PMID
sn-Glycerol-3-phosphate:NAD+ 2-oxidoreductase | H+ + NADH + Glycerone-phosphate -> NAD + Glycerol-3-phosphate | cytosol | 1.1.1.94 | k141_58227_808_1785 | -
sn-Glycerol-3-phosphate:NADP+ 2-oxidoreductase | H+ + NADPH + Glycerone-phosphate -> NADP + Glycerol-3-phosphate | cytosol | 1.1.1.94 | k141_58227_808_1785 | -
alpha-D-Glucose 1-phosphate 1,6-phosphomutase | Glucose-1-phosphate <-> D-glucose-6-phosphate | cytosol | 5.4.2.2, 2.7.5.1 | k141_173562_12113_13705 | -
D-Ribose 1,5-phosphomutase | Ribose 1-phosphate <-> ribose-5-phosphate | cytosol | 5.4.2.2, 2.7.5.1 | k141_173562_12113_13705 | -
alpha-D-Hexose 1-phosphate 1,6-phosphomutase | alpha-D-Hexose 1-phosphate <-> alpha-D-Hexose 6-phosphate | cytosol | 5.4.2.2, 2.7.5.1 | k141_173562_12113_13705 | -
alpha-D-glucose 1,6-phosphomutase | Glucose-1-phosphate <-> beta-D-Glucose 6-phosphate | cytosol | 5.4.2.2, 2.7.5.1 | k141_173562_12113_13705 | -
D-Ribose 1,5-phosphomutase | Ribose 1-phosphate <-> alpha-D-Ribose 5-phosphate | cytosol | 5.4.2.2, 2.7.5.1 | k141_173562_12113_13705 | -

Genes: k141_58227_808_1785, k141_173562_12113_13705